alpha-Linolenic acid metabolism in Pseudomonas aeruginosa
Subsystem of Pseudomonas_aeruginosa_F23197_SEED_model (liaochen1988/Source_code_for_Pseudomonas_Metabolomics_Paper), a genome-scale metabolic model of Pseudomonas aeruginosa. It holds 3 reactions and 5 genes.
The model file names no subsystems; reactions are grouped by the subsystem or pathway that their identifiers have in BiGG, VMH, KEGG or MetaCyc, so a group may be only a fragment of its pathway.

1. rxn07680, EC 1.1.1.211, 1.1.1.35
   NAD + 3-Hydroxy-OPC8-CoA ⇌ NADH + H+ + 3-Oxo-OPC8-CoA  (cytosol_0)
   Genes: fig|287.6611.peg.2574 or fig|287.6611.peg.5707 or fig|287.6611.peg.3596 or fig|287.6611.peg.2005 or fig|287.6611.peg.3484

2. rxn07688, EC 1.1.1.211, 1.1.1.35
   NAD + 3-Hydroxy-OPC4-CoA ⇌ NADH + H+ + 3-Oxo-OPC4-CoA  (cytosol_0)
   Genes: fig|287.6611.peg.3484 or fig|287.6611.peg.3596 or fig|287.6611.peg.5707 or fig|287.6611.peg.2574 or fig|287.6611.peg.2005

3. rxn07684, EC 1.1.1.211, 1.1.1.35
   NAD + 3-Hydroxy-OPC6-CoA ⇌ NADH + H+ + 3-Oxo-OPC6-CoA  (cytosol_0)
   Genes: fig|287.6611.peg.2005 or fig|287.6611.peg.2574 or fig|287.6611.peg.5707 or fig|287.6611.peg.3596 or fig|287.6611.peg.3484

Genes: fig|287.6611.peg.2574, fig|287.6611.peg.5707, fig|287.6611.peg.3596, fig|287.6611.peg.2005, fig|287.6611.peg.3484